SRR9206150.asm1 (Gibbons-Lab/2021_microbiome_course_data): Fatty Acid Metabolism
Organism: an organism or community that the file does not name
59 reactions and 12 genes.
The model file names no subsystems; reactions are grouped by the subsystem or pathway that their identifiers have in BiGG, VMH, KEGG or MetaCyc, so a group may be only a fragment of its pathway.

1. 3 hydroxyacyl CoA dehydratase  3 hydroxynonanoyl CoA (ECOAH15)
   H2O + Nona 2 enoyl CoA <=> 3 Hydroxynonanoyl CoA  (cytosol)
   Genes: k141_95_22

2. 3 hydroxyacyl CoA dehydrogenase  3 oxononaryl CoA (HACD11i)
   3 Hydroxynonanoyl CoA + NAD+ => 3 Oxononanoyl CoA + H+ + NADH  (cytosol)
   Genes: k141_116_67

3. 3 hydroxyacyl CoA dehydratase  3 hydroxy 6 acetylthiohexanoyl CoA (ECOAH23)
   6 acetylthiohex 2 enoyl CoA + H2O <=> 3 Hydroxy 6 acetylthiohexanoyl CoA  (cytosol)
   Genes: k141_95_22

4. 3 hydroxyacyl CoA dehydrogenase  3 oxo 6acetylthiohexanoyl CoA (HACD19i)
   3 Hydroxy 6 acetylthiohexanoyl CoA + NAD+ => 3 Oxo 6 acetylthiohexanoyl CoA + H+ + NADH  (cytosol)
   Genes: k141_116_67

5. 3 hydroxyacyl CoA dehydratase  3 hydroxy  11Z  octadecenyl CoA (ECOAH25)
   3 hydroxy 11Z octadecenyl CoA <=> H2O + Trans cis octadeca 2 11 dienoyl CoA  (cytosol)
   Genes: k141_95_22

6. Acyl CoA dehydrogenase  vaccenyl CoA (ACOAD22f)
   FAD + Vaccenyl coenzyme A <=> FADH2 + Trans cis octadeca 2 11 dienoyl CoA  (cytosol)

7. 3 hydroxyacyl CoA dehydratase  3 hydroxy  7Z  tetradecenyl CoA (ECOAH27)
   S 3 hydroxy 7Z tetradecenyl CoA <=> H2O + Trans cis tetradeca 2 7 dienoyl CoA  (cytosol)
   Genes: k141_95_22

8. 3 hydroxyacyl CoA dehydratase  3 hydroxy  5Z  dodedecenyl CoA (ECOAH28)
   S 3 hydroxy 5Z dodedecenyl CoA <=> Trans cis dodedeca 2 5 dienoyl CoA + H2O  (cytosol)
   Genes: k141_95_22

9. 3 hydroxyacyl CoA dehydratase  3 hydroxy  5Z  tetradecenyl CoA (ECOAH31)
   3-hydroxy-(5Z)-dodecenoyl-CoA <=> H2O + Trans cis tetradeca 2 5 dienoyl CoA  (cytosol)
   Genes: k141_95_22

10. 3 hydroxyacyl CoA dehydratase  3 hydroxy  5Z 8Z  tetradec dienyl CoA (ECOAH36)
   S 3 hydroxy 5Z 8Z tetradecedienyl CoA <=> H2O + Trans cis cis tetradec 2 5 8 trienoyl CoA  (cytosol)
   Genes: k141_95_22

11. 3 hydroxyacyl CoA dehydratase  3 hydroxy  6Z  dodedecenyl CoA (ECOAH37)
   S 3 hydroxy 6Z dodedecenyl CoA <=> Trans cis dodedec 2 6 dienoyl CoA + H2O  (cytosol)
   Genes: k141_95_22

12. 3 hydroxyacyl CoA dehydratase  3 hydroxy  4Z  decenyl CoA (ECOAH38)
   3 Hydroxy 4Z decenoyl CoA <=> 2 trans 4 cis decadienoyl CoA + H2O  (cytosol)
   Genes: k141_95_22

13. Linoleoyl-CoA hydrolase (18:2(9Z,12Z)) (FACOAE1829Z12Z), EC 3.1.2.2
   H2O + Linoleic coenzyme A => CoA + H+ + Linoleic acid (all cis C18:2) n-6  (cytosol)

14. Fatty acid  CoA ligase  tetradecenoate (FACOAL141), EC 6.2.1.3
   ATP + CoA + Tetradecenoate (n-C14:1) => AMP + Diphosphate + Tetradecenoyl-CoA (n-C14:1CoA)  (cytosol)
   Genes: k141_1_47 or k141_74_148 or k141_83_23 or k141_83_53

15. Fatty acid CoA ligase  octadecenoate transport via vectoral Co A coupling (FACOAL181d11tpp)
   ATP [cytosol] + CoA [cytosol] + H+ [periplasm] + Vaccenic acid [periplasm] => AMP [cytosol] + H+ [cytosol] + Diphosphate [cytosol] + Vaccenyl coenzyme A [cytosol]
   Genes: k141_83_23 or k141_90_259

16. Palmitoyl Coenzyme A Hydrolase (HMR_0260)
   H2O + Vaccenyl coenzyme A => CoA + H+ + Vaccenic acid  (cytosol)

17. Fatty acid  CoA ligase  hexanoate (FACOAL60i)
   ATP + CoA + Hexanoate (n-C6:0) => AMP + Hexanoyl-CoA (n-C6:0CoA) + Diphosphate  (cytosol)
   Genes: k141_83_23

18. Fatty acid  CoA ligase  heptanoate transport via vectoral Co A coupling (FACOAL70t2pp)
   ATP [cytosol] + CoA [cytosol] + H+ [periplasm] + Heptanoate [periplasm] => AMP [cytosol] + H+ [cytosol] + Heptanoyl-COA [cytosol] + Diphosphate [cytosol]
   Genes: k141_83_23 or k141_90_259

19. Acyl CoA dehydrogenase  heptanoyl CoA (ACOAD10f)
   FAD + Heptanoyl-COA + 2 H+ <=> FADH2 + Hep 2 enoyl CoA  (cytosol)

20. 3 hydroxyacyl CoA dehydratase  3 hydroxyheptanoyl CoA (ECOAH14)
   H2O + Hep 2 enoyl CoA <=> 3 Hydroxyheptanoyl CoA  (cytosol)
   Genes: k141_95_22

21. 3 hydroxyacyl CoA dehydrogenase   3 oxoheptaryl CoA (HACD10i)
   3 Hydroxyheptanoyl CoA + NAD+ => 3 oxoheptanoyl CoA + H+ + NADH  (cytosol)
   Genes: k141_116_67

22. Acetyl CoA C acyltransferase  3 oxoheptaryl CoA (KAT10)
   3 oxoheptanoyl CoA + CoA => Acetyl-CoA + Pentanoyl-CoA  (cytosol)

23. Fatty acid synthase  n C80   lumped reaction (FAS80_L), EC 2.3.1.85
   Acetyl-CoA + 8 H+ + 3 Malonyl CoA + 6 NADPH => 3 CO2 + 4 CoA + 2 H2O + 6 NADP+ + Octanoate (n-C8:0)  (cytosol)
   Genes: k141_90_276

24. Fatty acid synthase  n C100 (FAS100), EC 2.3.1.85
   3 H+ + Malonyl CoA + 2 NADPH + Octanoate (n-C8:0) => CO2 + CoA + Decanoate (n-C10:0) + H2O + 2 NADP+  (cytosol)
   Genes: k141_90_276

25. Fatty acid synthase  n C120 (FAS120), EC 2.3.1.85
   Decanoate (n-C10:0) + 3 H+ + Malonyl CoA + 2 NADPH => CO2 + CoA + Dodecanoate (n-C12:0) + H2O + 2 NADP+  (cytosol)
   Genes: k141_90_276

26. Fatty acid synthase  n C140 (FAS140), EC 2.3.1.85
   Dodecanoate (n-C12:0) + 3 H+ + Malonyl CoA + 2 NADPH => CO2 + CoA + H2O + 2 NADP+ + Tetradecanoate (n-C14:0)  (cytosol)
   Genes: k141_29_3 or k141_90_276

27. Fatty acid synthase  n C160 (FAS160), EC 2.3.1.85
   3 H+ + Malonyl CoA + 2 NADPH + Tetradecanoate (n-C14:0) => CO2 + CoA + H2O + Hexadecanoate (n-C16:0) + 2 NADP+  (cytosol)
   Genes: k141_90_276

28. Fatty acid synthase  n C180 (FAS180), EC 2.3.1.85
   3 H+ + Hexadecanoate (n-C16:0) + Malonyl CoA + 2 NADPH => CO2 + CoA + H2O + 2 NADP+ + Octadecanoate (n-C18:0)  (cytosol)
   Genes: k141_90_276

29. Fatty acid oxidation (octadecanoate) (FAO3)
   ATP + 9 CoA + 8 FAD + 8 H2O + 8 NAD+ + Octadecanoate (n-C18:0) => 9 Acetyl-CoA + AMP + 8 FADH2 + 8 H+ + 8 NADH + Diphosphate  (cytosol)

30. Fatty acid synthase  n C181 (FAS181)
   4 H+ + Hexadecanoate (n-C16:0) + Malonyl CoA + 3 NADPH + O2 => CO2 + CoA + 3 H2O + 3 NADP+ + Octadecenoate (n-C18:1)  (cytosol)
   Genes: k141_90_276

31. Fatty acid synthase  n C161 (FAS161)
   4 H+ + Malonyl CoA + 3 NADPH + O2 + Tetradecanoate (n-C14:0) => CO2 + CoA + 3 H2O + Hexadecenoate (n-C16:1) + 3 NADP+  (cytosol)
   Genes: k141_90_276

32. Long-Chain-Fatty-Acid Coenzyme A Ligase (HMR_0188)
   ATP + CoA + Dodecanoate (n-C12:0) => AMP + Dodecanoyl-CoA (n-C12:0CoA) + Diphosphate  (cytosol)
   Genes: k141_1_47 or k141_74_148 or k141_83_23 or k141_83_53

33. Fatty acid CoA thioesterase  pentanoate (FACOAE50)
   H2O + Pentanoyl-CoA => CoA + H+ + Pentanoate  (cytosol)

34. Fatty acid  CoA ligase  pentanoate (FACOAL50i)
   ATP + CoA + Pentanoate => AMP + Diphosphate + Pentanoyl-CoA  (cytosol)
   Genes: k141_83_23

35. Fatty acid CoA thioesterase  heptanoate (FACOAE70)
   H2O + Heptanoyl-COA => CoA + H+ + Heptanoate  (cytosol)

36. Acyl-CoA synthetase (7:0) (FACOAL_70_c)
   ATP + CoA + Heptanoate => AMP + Heptanoyl-COA + Diphosphate  (cytosol)
   Genes: k141_74_148 or k141_83_23

37. Fatty acid  CoA ligase  Phenyl decanoate transport via vectoral Co A coupling (FACOALP100t2pp)
   ATP [cytosol] + CoA [cytosol] + H+ [periplasm] + 10 Phenyldecanoic acid [periplasm] => AMP [cytosol] + H+ [cytosol] + Phenyl Decanoyl CoA Phe C100CoA [cytosol] + Diphosphate [cytosol]
   Genes: k141_83_23 or k141_90_259

38. Acyl CoA dehydrogenase  Phenyldecanoyl CoA (ACOAD12f)
   FAD + Phenyl Decanoyl CoA Phe C100CoA + 2 H+ <=> FADH2 + Phenyl deca 2 enoyl CoA  (cytosol)
   Genes: k141_22_56

39. Fatty acid  CoA ligase  Phenyl pentanoate transport via vectoral Co A coupling (FACOALP50t2pp)
   ATP [cytosol] + CoA [cytosol] + H+ [periplasm] + 5 phenylvaleric acid [periplasm] => AMP [cytosol] + H+ [cytosol] + Diphosphate [cytosol] + Phenyl Pentanoyl CoA Phe C50CoA [cytosol]
   Genes: k141_83_23 or k141_90_259

40. Acyl CoA dehydrogenase  Phenylpentanoyl CoA (ACOAD17f)
   FAD + Phenyl Pentanoyl CoA Phe C50CoA + 2 H+ <=> FADH2 + Phenyl pent 2 enoyl CoA  (cytosol)
   Genes: k141_22_56

41. Fatty acid  CoA ligase  Phenyl hexanoate transport via vectoral Co A coupling (FACOALP60t2pp)
   ATP [cytosol] + CoA [cytosol] + H+ [periplasm] + 6 Phenylhexanoic acid [periplasm] => AMP [cytosol] + H+ [cytosol] + Phenyl Hexanoyl CoA Phe C160CoA [cytosol] + Diphosphate [cytosol]
   Genes: k141_83_23 or k141_90_259

42. Acyl CoA dehydrogenase  Phenylhexanoyl CoA (ACOAD16f)
   FAD + Phenyl Hexanoyl CoA Phe C160CoA + 2 H+ <=> FADH2 + Phenyl hexa 2 enoyl CoA  (cytosol)
   Genes: k141_22_56

43. Fatty acid  CoA ligase  Phenyl heptanoate transport via vectoral Co A coupling (FACOALP70t2pp)
   ATP [cytosol] + CoA [cytosol] + H+ [periplasm] + 7 Phenylheptanoic acid [periplasm] => AMP [cytosol] + H+ [cytosol] + Phenyl Heptanoyl CoA Phe C70CoA [cytosol] + Diphosphate [cytosol]
   Genes: k141_83_23 or k141_90_259

44. Acyl CoA dehydrogenase  Phenylheptanoyl CoA (ACOAD15f)
   FAD + Phenyl Heptanoyl CoA Phe C70CoA + 2 H+ <=> FADH2 + Phenyl hepta 2 enoyl CoA  (cytosol)
   Genes: k141_22_56

45. Fatty acid  CoA ligase  Phenyl octanoate transport via vectoral Co A coupling (FACOALP80t2pp)
   ATP [cytosol] + CoA [cytosol] + H+ [periplasm] + 8 Phenyloctanoic acid [periplasm] => AMP [cytosol] + H+ [cytosol] + Phenyl Octanoyl CoA Phe C80CoA [cytosol] + Diphosphate [cytosol]
   Genes: k141_83_23 or k141_90_259

46. Acyl CoA dehydrogenase  Phenyloctanoyl CoA (ACOAD14f)
   FAD + Phenyl Octanoyl CoA Phe C80CoA + 2 H+ <=> FADH2 + Phenyl octa 2 enoyl CoA  (cytosol)
   Genes: k141_22_56

47. Fatty acid  CoA ligase  Phenyl nonanoate transport via vectoral Co A coupling (FACOALP90t2pp)
   ATP [cytosol] + CoA [cytosol] + H+ [periplasm] + 9 Phenylnonanoic acid [periplasm] => AMP [cytosol] + H+ [cytosol] + Phenyl nonanoyl CoA Phe C90CoA [cytosol] + Diphosphate [cytosol]
   Genes: k141_83_23 or k141_90_259

48. Acyl CoA dehydrogenase  Phenylnonanoyl CoA (ACOAD13f)
   FAD + Phenyl nonanoyl CoA Phe C90CoA + 2 H+ <=> FADH2 + Phenyl nona 2 enoyl CoA  (cytosol)
   Genes: k141_22_56

49. 3 hydroxyacyl CoA dehydrogenase  3 oxo  11Z  octadecenyl CoA (HACD20i)
   3 hydroxy 11Z octadecenyl CoA + NAD+ => 3 oxo 11Z octadecenyl CoA + H+ + NADH  (cytosol)
   Genes: k141_116_67

50. Acetyl CoA C acyltransferase  cis hexadec 9 enoyl CoA (KAT20)
   3 oxo 11Z octadecenyl CoA + CoA => Acetyl-CoA + Hexadecenoyl-CoA (n-C16:1CoA)  (cytosol)

51. 3 hydroxyacyl CoA dehydrogenase  3 oxo  7Z  tetradecenyl CoA (HACD22i)
   S 3 hydroxy 7Z tetradecenyl CoA + NAD+ => 3 oxo 7Z tetradecenyl CoA + H+ + NADH  (cytosol)
   Genes: k141_116_67

52. 3 hydroxyacyl CoA dehydrogenase  3 oxo  5Z  dodedecenyl CoA (HACD23i)
   S 3 hydroxy 5Z dodedecenyl CoA + NAD+ => 3 oxo 5Z dodedecenyl CoA + H+ + NADH  (cytosol)
   Genes: k141_116_67

53. 3 hydroxyacyl CoA dehydrogenase  3 oxo  5Z  tetradecenyl CoA (HACD26i)
   3-hydroxy-(5Z)-dodecenoyl-CoA + NAD+ => 3 oxo 5Z tetradecenyl CoA + H+ + NADH  (cytosol)
   Genes: k141_116_67

54. 3 hydroxyacyl CoA dehydrogenase  3 oxo  5Z 8Z  tetradec dienyl CoA (HACD31i)
   S 3 hydroxy 5Z 8Z tetradecedienyl CoA + NAD+ => 3 oxo 5Z 8Z tetradec dienyl CoA + H+ + NADH  (cytosol)
   Genes: k141_116_67

55. 3 hydroxyacyl CoA dehydrogenase  3 oxo  6Z  dodedecenyl CoA (HACD32i)
   S 3 hydroxy 6Z dodedecenyl CoA + NAD+ => 3 oxo 6Z dodedecenyl CoA + H+ + NADH  (cytosol)
   Genes: k141_116_67

56. 3 hydroxyacyl CoA dehydrogenase  3 oxo  4Z  decenyl CoA (HACD33i)
   3 Hydroxy 4Z decenoyl CoA + NAD+ => 3 oxo 4Z decenoyl CoA + H+ + NADH  (cytosol)
   Genes: k141_116_67

57. Malonyl-CoA Decarboxylase cytoplasmic (MCD), EC 4.1.1.9
   H+ + Malonyl CoA => Acetyl-CoA + CO2  (cytosol)
   Genes: k141_20_60 and k141_84_31

58. Fatty acid CoA thioesterase  nonanoate (FACOAE90)
   H2O + Nonanoyl CoA => CoA + H+ + Nonanoate  (cytosol)

59. Fatty acid  CoA ligase  nonanoic acid (FACOAL90i)
   ATP + CoA + Nonanoate => AMP + Nonanoyl CoA + Diphosphate  (cytosol)
   Genes: k141_83_23

Genes: k141_22_56, k141_95_22, k141_1_47, k141_74_148, k141_83_23, k141_83_53, k141_90_259, k141_90_276, k141_29_3, k141_116_67, k141_20_60, k141_84_31